One subsystem of MEint2297 (joshamilton/Hamilton_acI_2017), a genome-scale metabolic model of an organism or community that the file does not name: 8 reactions and 6 genes.
The model file names no subsystems; reactions are grouped by the subsystem or pathway that their identifiers have in BiGG, VMH, KEGG or MetaCyc, so a group may be only a fragment of its pathway.

reaction | equation | compartment | EC | gene rule | PMID
3-Carboxy-3-hydroxy-4-methylpentanoate 3-methyl-2-oxobutanoate-lyase | 3-Methyl-2-oxobutanoate => 2-Isopropylmalate | cytosol | 2.3.3.13, 4.1.3.12 | MEint2297_CDS_2475 | -
2-Isopropylmalate hydro-lyase | 2-Isopropylmalate <=> 2-Isopropylmaleate | cytosol | 4.2.1.33 | MEint2297_CDS_1587 or MEint2297_CDS_1586 | -
3-Isopropylmalate hydro-lyase | 3-Isopropylmalate <=> 2-Isopropylmaleate | cytosol | 4.2.1.33 | MEint2297_CDS_1586 and MEint2297_CDS_1587 | -
2 3 Dihydroxy 3 methylpentanoate hydro lyase | 2,3-Dihydroxy-3-methylvalerate => 3MOP | cytosol | 4.2.1.9 | MEint2297_CDS_1541 | -
3-Isopropylmalate:NAD+ oxidoreductase | 3-Isopropylmalate <=> 2-isopropyl-3-oxosuccinate | cytosol | 1.1.1.85 | MEint2297_CDS_1536 | -
2 3 Dihydroxy 3 methylpentanoate NADP oxidoreductase | 2,3-Dihydroxy-3-methylvalerate <=> (R)-3-Hydroxy-3-methyl-2-oxopentanoate | cytosol | 1.1.1.86 | MEint2297_CDS_1538 | -
(S)-2-Aceto-2-hydroxybutanoate:NADP+ oxidoreductase (isomerizing) | 2-Aceto-2-hydroxybutanoate <=> (R)-3-Hydroxy-3-methyl-2-oxopentanoate | cytosol | 1.1.1.86, 5.4.99.3 | MEint2297_CDS_1538 | -
2 3 Dihydroxy 3 methylbutanoate NADP oxidoreductase | 2,3-Dihydroxy-isovalerate <=> 2-Oxo-3-hydroxyisovalerate | cytosol | 1.1.1.86 | MEint2297_CDS_1538 | -

Genes: MEint2297_CDS_2475, MEint2297_CDS_1541, MEint2297_CDS_1536, MEint2297_CDS_1538, MEint2297_CDS_1587, MEint2297_CDS_1586

Subsystem: Valine, leucine and isoleucine biosynthesis